Triacylglycerol Degradation TG(18:1(11Z)/20:1(11Z)/18:2(9Z,12Z)) (SMP0013000, PW013863)

Organism: Arabidopsis thaliana
Category: Metabolite Pathway / Metabolic

Reactions and transport
1. Water + TG(18:1(11Z)/20:1(11Z)/18:2(9Z,12Z)) => DG(18:1(11Z)/20:1(11Z)/0:0) + Linoleic acid + Hydrogen Ion; enzyme: triacylglycerol lipase (SDP1); EC 3.1.1.3
2. Water + DG(18:1(11Z)/20:1(11Z)/0:0) => Hydrogen Ion + cis-Vaccenic acid + MG(0:0/20:1(11Z)/0:0); enzyme: diglyceride lipase (?); EC 3.1.1.34/3.1.1.79
3. MG(0:0/20:1(11Z)/0:0) => MG(20:1(11Z)/0:0/0:0); spontaneous
4. Water + MG(20:1(11Z)/0:0/0:0) => Glycerol + Hydrogen Ion + 11Z-Eicosenoic acid; enzyme: acylhydrolase (DSEL); EC 3.1.1.23
5. Glycerol + Adenosine triphosphate <=> Adenosine diphosphate + Hydrogen Ion + Glycerol 3-phosphate; enzyme: glycerol kinase (NHO1); EC 2.7.1.30
6. Transport: Glycerol 3-phosphate [Cytosol] => Glycerol 3-phosphate [Mitochondrial Inner Membrane]; transporter: glycerol 3-phosphate transporter (?)
7. Glycerol 3-phosphate + an electron-transfer quinone => Glycerone phosphate + electron-transfer quinol; enzyme: glycerol-3-phosphate dehydrogenase (SDP6); EC 1.1.5.3

Linked pathways
diacylglycerol and triacylglycerol biosynthesis via TG(18:1(11Z)/20:1(11Z)/18:2(9Z,12Z))

Proteins
glycerol kinase (NHO1, Q9M8L4); acylhydrolase (DSEL, O49523); glycerol 3-phosphate transporter (?, Z0Z000); glycerol-3-phosphate dehydrogenase (SDP6, Q9SS48); diglyceride lipase (?, Z0Z000); triacylglycerol lipase (SDP1, Q9LZA6)

Metabolites
11Z-Eicosenoic acid; Adenosine diphosphate; Adenosine triphosphate; DG(18:1(11Z)/20:1(11Z)/0:0); Glycerol; Glycerol 3-phosphate; Glycerone phosphate; Hydrogen Ion; Linoleic acid; MG(0:0/20:1(11Z)/0:0); MG(20:1(11Z)/0:0/0:0); TG(18:1(11Z)/20:1(11Z)/18:2(9Z,12Z)); Water; an electron-transfer quinone; cis-Vaccenic acid; electron-transfer quinol

Summary
In higher plants, the primary seed storage reserve is triacylglycerol rather than carbohydrates. Thus, triacylglycerol degradation is an important pathway from which plants obtain energy for growth. First, triacylglycerol lipase, an enzyme localized to the oil body (storage vacuole) membrane, catalyzes the conversion of a triglyceride into a 1,2-diglyceride. Second, the predicted enzyme diglyceride lipase (coloured orange in the image) is theorized to catalyze the conversion of a 1,2-diglyceride iinto a 2-acylglycerol. Third, a 2-acylglycerol is spontaneously converted into a 1-monoglyceride. Fourth, acylhydrolase catalyzes the conversion of a 1-monoglyceride into glycerol. Fifth, glycerol kinase catalyzes the conversion of glycerol into glycerol 3-phosphate. Sixth, glycerol-3-phosphate dehydrogenase (coloured dark green in the image), localized to the mitochondrial inner membrane, catalyzes the conversion of glycerol 3-phosphate into glycerone phosphate.

References
PMID 22303259, PMID 21477884, PMID 14756771, PMID 12586344, PMID 11130712, PMID 27862469, PMID 11130713